Organism: Mus musculus
Category: Metabolite Pathway / Metabolic

Summary:
A triglyceride (TG, triacylglycerol, TAG, or triacylglyceride) is an ester derived from glycerol and three fatty acids. Triglycerides are the main constituents of body fat in humans and other animals, as well as vegetable fat. They are also present in the blood to enable the bidirectional transference of adipose fat and blood glucose from the liver, and are a major component of human skin oils. (Wikipedia) De novo biosynthesis of triglycerides is also known as the phosphatidic acid pathway, and it is mainly associated with the liver and adipose tissue. All membrane-localized enzymes are coloured dark green in the image. First, dihydroxyacetone phosphate (or glycerone phosphate) from glycolysis is used by the cytosolic enzyme glycerol-3-phosphate dehydrogenase [NAD(+)] to synthesize sn-glycerol 3-phosphate. Second, the mitochondrial outer membrane enzyme glycerol-3-phosphate acyltransferase esterifies an acyl-group to the sn-1 position of sn-glycerol 3-phosphate to form 1-acyl-sn-glycerol 3-phosphate (lysophosphatidic acid or LPA). The next three steps are localized to the endoplasmic reticulum membrane. The enzyme 1-acyl-sn-glycerol-3-phosphate acyltransferase converts LPA into phosphatidic acid (1,2-diacyl-sn-glycerol 3-phosphate) by esterifying an acyl-group to the sn-2 position of the glycerol backbone. Next, magnesium-dependent phosphatidate phosphatase catalyzes the conversion of phosphatidic acid into diacylglycerol. Last, the enzyme diacylglycerol O-acyltransferase synthesizes triacylglycerol from diacylglycerol and a fatty acyl-CoA.

Reactions among these elements:
1. Dihydroxyacetone phosphate + NADH => Glycerol 3-phosphate + NAD; enzyme: Glycerol-3-phosphate dehydrogenase [NAD(+)], cytoplasmic (Gpd1)
2. Osbondoyl-CoA + Glycerol 3-phosphate => Coenzyme A + LysoPA(22:5(4Z,7Z,10Z,13Z,16Z)/0:0); enzyme: Glycerol-3-phosphate acyltransferase (Gpam)
3. LysoPA(22:5(4Z,7Z,10Z,13Z,16Z)/0:0) + Eicosadienoyl-CoA => Coenzyme A + PA(22:5(4Z,7Z,10Z,13Z,16Z)/20:2(11Z,14Z)); enzyme: 1-Acyl-sn-glycerol-3-phosphate acyltransferase
4. PA(22:5(4Z,7Z,10Z,13Z,16Z)/20:2(11Z,14Z)) + Water => DG(22:5(4Z,7Z,10Z,13Z,16Z)/20:2(11Z,14Z)/0:0) + Phosphate; enzyme: Phosphatidate phosphatase
5. DG(22:5(4Z,7Z,10Z,13Z,16Z)/20:2(11Z,14Z)/0:0) + α-Linolenoyl-CoA => TG(22:5(4Z,7Z,10Z,13Z,16Z)/20:2(11Z,14Z)/18:3(9Z,12Z,15Z)) + Coenzyme A; enzyme: Diacylglycerol O-acyltransferase

Proteins:
Glycerol-3-phosphate dehydrogenase [NAD(+)], cytoplasmic (Gpd1, P13707)

Metabolites:
Coenzyme A; DG(22:5(4Z,7Z,10Z,13Z,16Z)/20:2(11Z,14Z)/0:0); Dihydroxyacetone phosphate; Eicosadienoyl-CoA; Glycerol 3-phosphate; Hydrogen Ion; LysoPA(22:5(4Z,7Z,10Z,13Z,16Z)/0:0); NAD; NADH; Osbondoyl-CoA; PA(22:5(4Z,7Z,10Z,13Z,16Z)/20:2(11Z,14Z)); Phosphate; TG(22:5(4Z,7Z,10Z,13Z,16Z)/20:2(11Z,14Z)/18:3(9Z,12Z,15Z)); Water; α-Linolenoyl-CoA

References:
PMID 3027100, PMID 3755721, PMID 3015943, PMID 1721057, PMID 16682971, PMID 16141072, PMID 9299423, PMID 14656967, PMID 15367102, PMID 11792863, PMID 11138012, PMID 9789033

Pathway: De Novo Triacylglycerol Biosynthesis TG(22:5(4Z,7Z,10Z,13Z,16Z)/20:2(11Z,14Z)/18:3(9Z,12Z,15Z)) (SMP0145537)